Cardiolipin Biosynthesis CL(10:0/16:1(9Z)/18:1(9Z)/22:1(11Z)) (SMP0004752, PW005550)

Organism: Saccharomyces cerevisiae
Category: Metabolite Pathway / Metabolic

Description:
The biosynthesis of cardiolipin (CL) begins in the endoplasmic reticulum. Glycerone phosphate interacts with an NADPH resulting in the release of NADP and glycerol 3-phosphate. Glycerol 3-phosphate reacts with glycerol-3-phosphate O-acyltransferase resulting in the release of 1-acyl-sn-glycerol 3-phosphate (lysophosphatidic acid or LysoPA). The resulting compound reacts with an acyl-CoA via lysophosphatidate acyltransferase, resulting in the release of a phosphatidic acid (PA or 1,2-diacyl-sn-glycerol 3-phosphate). Phosphatidic acid is transported to the mitochondrial outer membrane. Once in, it gets transported into the mitochondrial inner membrane. The phosphatidic acid reacts with cytidine triphosphate through a phosphatidate cytidyltransferase resulting in the release of a CDP-diacylglycerol (CDP-DG). The resulting compound reacts with a glycerol 3-phosphate through a CDP-diacylglycerol-glycerol-3-phosphate 3-phosphatidyltransferase resulting in the release of cytidine monophosphate and phosphatidylglycerophosphate (PGP). PGP reacts with phosphatidylglycerophosphatase GEP4 resulting in the release of phosphatidylglycerol (PG). PG reacts with a CDP-DG through a cardiolipin synthase resulting in the release of CL and cytidine monophosphate. Cardiolipin remodelling begins with the removal of an acyl chain to form 1-monolysocardiolipin (1-MLCL) via the lipase Cld1p. This is followed by the enzyme Taz1p transferring an acyl chain from a phospholipid (e.g. phosphatidylcholine) to reform cardiolipin.

Proteins:
Glycerol-3-phosphate O-acyltransferase 2 (GPT2, P36148); Glycerol-3-phosphate O-acyltransferase 1 (SCT1, P32784); acyl-CoA:lyso-phospholipid acyltransferase (ALE1, Q08548); Probable 1-acyl-sn-glycerol-3-phosphate acyltransferase (SLC1, P33333); Lipase 4 (TGL4, P36165); Lysophosphatidic acid:oleoyl-CoA acyltransferase 1 (LOA1, Q06508); Lipase 5 (TGL5, Q12043); CDP-diacylglycerol--glycerol-3-phosphate 3-phosphatidyltransferase (PGS1, P25578); Phosphatidate cytidylyltransferase, mitochondrial (TAM41, P53230); Phosphatidylglycerophosphatase GEP4, mitochondrial (GEP4, P38812); Protein UPS1, mitochondrial (UPS1, Q05776); Mitochondrial distribution and morphology protein 34 (MDM34, P53083); Phosphatidate cytidylyltransferase (CDS1, P38221); Mitochondrial distribution and morphology protein 35 (MDM35, O60200); Maintenance of mitochondrial morphology protein 1 (MMM1, P41800); Mitochondrial distribution and morphology protein 10 (MDM10, P18409); Mitochondrial distribution and morphology protein 12 (MDM12, Q92328); Cardiolipin synthase (CMP-forming) (CRD1, Q07560); lipase Cldp1 (CENPK1137D_3078, N1P9W4); transacylase Taz1p (CENPK1137D_1833, N1NWI7)

Metabolites:
(2E)-Hexadecenoyl-CoA; 1-MLCL(0:0/10:0/16:1(9Z)/18:1(9Z)); 1-palmitoylglycerol 3-phosphate; 2-MLCL(10:0/16:1(9Z)/18:1(9Z)/0:0); CDP-DG(10:0/16:1(9Z)); CDP-DG(16:0/16:0); CL(10:0/16:1(9Z)/18:1(9Z)/22:1(11Z)); Coenzyme A; Cytidine monophosphate; Cytidine triphosphate; Glycerol 3-phosphate; Glycerone phosphate; Hydrogen Ion; NADP; NADPH; PA(10:0/16:1(9Z)); PG(16:0/16:0); PGP(16:0/16:0); Palmityl-CoA; Phosphate; Pyrophosphate; Water

Steps:
1. Hydrogen Ion + Glycerone phosphate + NADPH => NADP + Glycerol 3-phosphate
2. (2E)-Hexadecenoyl-CoA + Glycerol 3-phosphate => Coenzyme A + 1-palmitoylglycerol 3-phosphate; catalysed by Glycerol-3-phosphate O-acyltransferase (GPT2, SCT1)
3. Palmityl-CoA + 1-palmitoylglycerol 3-phosphate => Coenzyme A + PA(10:0/16:1(9Z)); catalysed by oleoyl-CoA: lysophosphatidate acyltransferase (LOA1, ALE1, TGL4, SLC1, TGL5)
4. Transport: PA(10:0/16:1(9Z)) [Mitochondrial Outer Membrane] => PA(10:0/16:1(9Z)) [Inner Membrane]; transporter: Ups1/Mdm35p heterodimer (UPS1, MDM35)
5. Transport: PA(10:0/16:1(9Z)) [Endoplasmic Reticulum] => PA(10:0/16:1(9Z)) [Mitochondrial Outer Membrane]; transporter: ERMES COMPLEX (MMM1, MDM12, MDM10, MDM34)
6. PA(10:0/16:1(9Z)) + Cytidine triphosphate + Hydrogen Ion => CDP-DG(10:0/16:1(9Z)) + Pyrophosphate; catalysed by Phosphatidate cytidylyltransferase (CDS1, TAM41); EC 2.7.7.41
7. CDP-DG(10:0/16:1(9Z)) + Glycerol 3-phosphate => Cytidine monophosphate + PGP(16:0/16:0) + Hydrogen Ion; catalysed by CDP-diacylglycerol--glycerol-3-phosphate 3-phosphatidyltransferase (PGS1); EC 2.7.8.5
8. Water + PGP(16:0/16:0) => PG(16:0/16:0) + Phosphate; catalysed by Phosphatidylglycerophosphatase GEP4, mitochondrial (GEP4); EC 3.1.3.27
9. PG(16:0/16:0) + CDP-DG(16:0/16:0) => Cytidine monophosphate + Hydrogen Ion + CL(10:0/16:1(9Z)/18:1(9Z)/22:1(11Z)); catalysed by Cardiolipin synthase (CMP-forming) (CRD1); EC 2.7.8.41
10. CL(10:0/16:1(9Z)/18:1(9Z)/22:1(11Z)) => CL(10:0/16:1(9Z)/18:1(9Z)/22:1(11Z)) (the change is not specified)
11. CL(10:0/16:1(9Z)/18:1(9Z)/22:1(11Z)) => 1-MLCL(0:0/10:0/16:1(9Z)/18:1(9Z)); catalysed by lipase Cldp1 (CENPK1137D_3078)
12. 1-MLCL(0:0/10:0/16:1(9Z)/18:1(9Z)) => 2-MLCL(10:0/16:1(9Z)/18:1(9Z)/0:0)
13. 2-MLCL(10:0/16:1(9Z)/18:1(9Z)/0:0) => 2-MLCL(10:0/16:1(9Z)/18:1(9Z)/0:0) (the change is not specified)
14. 2-MLCL(10:0/16:1(9Z)/18:1(9Z)/0:0) => CL(10:0/16:1(9Z)/18:1(9Z)/22:1(11Z)); catalysed by transacylase Taz1p (CENPK1137D_1833)

References:
PMID 8196651, PMID 7961476, PMID 15210723, PMID 7476212, PMID 8789261, PMID 9169874, PMID 11544256, PMID 8196765, PMID 24374639, PMID 7608137, PMID 1332308, PMID 8972579, PMID 8203164